One subsystem of KBase model GCF_000006865.1, a genome-scale metabolic model of Lactococcus lactis subsp. lactis Il1403: 50 reactions and 39 genes.
The model file names no subsystems; reactions are grouped by the subsystem or pathway that their identifiers have in BiGG, VMH, KEGG or MetaCyc, so a group may be only a fragment of its pathway.

1. ATP:AMP phosphotransferase, EC 2.7.4.3
   ATP + AMP + H+ ⇌ 2 ADP  (cytosol)
   Genes: L140714

2. 1-(5-Phospho-D-ribosyl)-5-amino-4-imidazolecarboxylate carboxy-lyase, EC 4.1.1.21
   H+ + 5'-Phosphoribosyl-4-carboxy-5-aminoimidazole → CO2 + AIR  (cytosol)
   Genes: (L151330 and L152487) or L151330 or L152487

3. 2-(Formamido)-N1-(5-phosphoribosyl)acetamidine cyclo-ligase (ADP-forming), EC 6.3.3.1
   ATP + 5'-Phosphoribosylformylglycinamidine ⇌ ADP + Phosphate + H+ + AIR  (cytosol)
   Genes: L165202

4. 2'-Deoxyguanosine 5'-triphosphate:oxydized-thioredoxin 2'-oxidoreductase, EC 1.17.4.2
   GTP + trdrd → H2O + dGTP + trdox  (cytosol)
   Genes: L70400

5. rxn04457
   5-Hydroxy-2-oxo-4-ureido-2,5-dihydro-1H-imidazole-5-carboxylate → CO2 + (R)-Allantoin  (cytosol)

6. 5-phosphoribosylamine:diphosphate phospho-alpha-D-ribosyltransferase (glutamate-amidating), EC 2.4.2.14
   H2O + L-Glutamine + PRPP → PPi + L-Glutamate + H+ + 5-Phosphoribosylamine  (cytosol)
   Genes: L171350

7. 5-Phospho-D-ribosylamine:glycine ligase (ADP-forming), EC 6.3.4.13
   ATP + Glycine + 5-Phosphoribosylamine → ADP + Phosphate + H+ + GAR  (cytosol)
   Genes: L153005

8. 10-Formyltetrahydrofolate:5'-phosphoribosylglycinamide formyltransferase, EC 2.1.2.2
   10-Formyltetrahydrofolate + GAR ⇌ H+ + Tetrahydrofolate + N-Formyl-GAR  (cytosol)
   Genes: L164626

9. 10-Formyltetrahydrofolate:5'-phosphoribosyl-5-amino-4-imidazolecarboxamide formyltransferase, EC 2.1.2.3
   10-Formyltetrahydrofolate + AICAR ⇌ Tetrahydrofolate + FAICAR  (cytosol)
   Genes: L158710

10. IMP 1,2-hydrolase (decyclizing), EC 2.1.2.3, 3.5.4.10
   H2O + IMP ⇌ FAICAR  (cytosol)
   Genes: L158710

11. 5'-Phosphoribosylformylglycinamide:L-glutamine amido-ligase (ADP-forming), EC 6.3.5.3
   H2O + ATP + L-Glutamine + N-Formyl-GAR → ADP + Phosphate + L-Glutamate + H+ + 5'-Phosphoribosylformylglycinamidine  (cytosol)
   Genes: L176360 and L177031 and L173921

12. Adenosine 5'-monophosphate phosphohydrolase, EC 3.1.3.5
   H2O + AMP → Phosphate + Adenosine  (cytosol)
   Genes: L100541

13. Adenosine:phosphate alpha-D-ribosyltransferase, EC 2.4.2.1
   Phosphate + Adenosine ⇌ Adenine + Ribose 1-phosphate  (cytosol)
   Genes: L156559

14. AMP:diphosphate phospho-D-ribosyltransferase, EC 2.4.2.7, 2.4.2.8
   PRPP + Adenine → PPi + AMP + H+  (cytosol)
   Genes: L22735

15. Deoxyadenosine:orthophosphate ribosyltransferase, EC 2.4.2.1
   Phosphate + Deoxyadenosine ⇌ Adenine + deoxyribose-1-phosphate  (cytosol)
   Genes: L156559

16. Deoxyguanosine:orthophosphate ribosyltransferase, EC 2.4.2.1, 2.4.2.4
   Phosphate + Deoxyguanosine ⇌ Guanine + deoxyribose-1-phosphate  (cytosol)
   Genes: L156559

17. guanosine:phosphate alpha-D-ribosyltransferase, EC 2.4.2.1, 2.4.2.15
   Phosphate + Guanosine ⇌ Guanine + Ribose 1-phosphate  (cytosol)
   Genes: L156559

18. GMP:diphosphate 5-phospho-alpha-D-ribosyltransferase, EC 2.4.2.22, 2.4.2.7, 2.4.2.8
   PRPP + Guanine → PPi + H+ + GMP  (cytosol)
   Genes: L160442 and L25115

19. inosine-5'-phosphate:NADP+ oxidoreductase (aminating), EC 1.6.6.8, 1.7.1.7
   NADP + NH3 + IMP ⇌ NADPH + 2 H+ + GMP  (cytosol)
   Genes: L158186

20. Guanosine 5'-monophosphate phosphohydrolase, EC 3.1.3.5
   H2O + GMP → Phosphate + Guanosine  (cytosol)
   Genes: L100541

21. ATP:GMP phosphotransferase, EC 2.7.4.8
   ATP + H+ + GMP ⇌ ADP + GDP  (cytosol)
   Genes: L149828

22. inosine:phosphate alpha-D-ribosyltransferase, EC 2.4.2.1, 2.4.2.15
   Phosphate + Inosine ⇌ HYXN + Ribose 1-phosphate  (cytosol)
   Genes: L156559

23. IMP:diphosphate phospho-D-ribosyltransferase, EC 2.4.2.8
   PRPP + HYXN → PPi + H+ + IMP  (cytosol)
   Genes: L160442 and L25115

24. IMP:L-aspartate ligase (GDP-forming), EC 6.3.4.4
   GTP + L-Aspartate + IMP → Phosphate + GDP + 2 H+ + Adenylosuccinate  (cytosol)
   Genes: L12179

25. N6-(1,2-dicarboxyethyl)AMP AMP-lyase (fumarate-forming), EC 4.3.2.2
   Adenylosuccinate ⇌ AMP + Fumarate  (cytosol)
   Genes: L88187

26. 1-(5'-Phosphoribosyl)-5-amino-4-(N-succinocarboxamide)-imidazole AMP-lyase, EC 4.3.2.2
   SAICAR ⇌ H+ + Fumarate + AICAR  (cytosol)
   Genes: L88187

27. Inosine 5'-monophosphate phosphohydrolase, EC 3.1.3.5, 3.1.3.99
   H2O + IMP → Phosphate + Inosine  (cytosol)
   Genes: L100541

28. IMP:NAD+ oxidoreductase, EC 1.1.1.205
   H2O + NAD + IMP ⇌ NADH + H+ + XMP  (cytosol)
   Genes: L21264

29. Xanthosine 5'-phosphate phosphohydrolase, EC 3.1.3.5
   H2O + XMP → Phosphate + Xanthosine  (cytosol)
   Genes: L100541

30. Xanthosine:orthophosphate ribosyltransferase, EC 2.4.2.-, 2.4.2.1
   Phosphate + Xanthosine ⇌ XAN + Ribose 1-phosphate  (cytosol)
   Genes: L156559

31. XMP:pyrophosphate phosphoribosyltransferase, EC 2.4.2.22, 2.4.2.8
   PRPP + XAN → PPi + H+ + XMP  (cytosol)
   Genes: (L25115 and L160442) or L159396

32. Deoxyinosine:orthophosphate ribosyltransferase, EC 2.4.2.1, 2.4.2.4
   Phosphate + Deoxyinosine ⇌ HYXN + deoxyribose-1-phosphate  (cytosol)
   Genes: L156559

33. Adenosine aminohydrolase, EC 3.5.4.4
   H2O + H+ + Adenosine → NH3 + Inosine  (cytosol)
   Genes: L87453

34. 1-(5-Phosphoribosyl)-5-amino-4-carboxyimidazole:L-aspartate ligase (ADP-forming), EC 6.3.2.6
   ATP + L-Aspartate + 5'-Phosphoribosyl-4-carboxy-5-aminoimidazole → ADP + Phosphate + H+ + SAICAR  (cytosol)
   Genes: L177350

35. ADPribose ribophosphohydrolase, EC 3.6.1.-, 3.6.1.13, 3.6.1.21
   H2O + ADPribose → AMP + 2 H+ + ribose-5-phosphate  (cytosol)
   Genes: L133761

36. 2'-Deoxyadenosine 5'-diphosphate:oxidized-thioredoxin 2'-oxidoreductase, EC 1.17.4.1
   ADP + trdrd → H2O + dADP + trdox  (cytosol)
   Genes: L0295 and L0294 and L4702

37. ATP:dAMP phosphotransferase, EC 2.7.4.11, 2.7.4.3
   ATP + H+ + dAMP ⇌ ADP + dADP  (cytosol)
   Genes: L140714

38. ATP:GTP 3'-diphosphotransferase, EC 2.7.6.5
   ATP + GTP ⇌ AMP + 2 H+ + Guanosine 5'-triphosphate,3'-diphosphate  (cytosol)
   Genes: L0213 or (L96605 and L166082)

39. ATP diphosphate-lyase (cyclizing; 3',5'-cyclic-AMP-forming), EC 4.6.1.1
   ATP → PPi + H+ + cAMP  (cytosol)
   Genes: L164461 or L164461

40. 2',3'-Cyclic AMP 3'-nucleotidohydrolase, EC 3.1.4.16
   H2O + 2',3'-Cyclic AMP → H+ + 3'-AMP  (cytosol)
   Genes: L99798 and L100541

41. 2',3'-Cyclic GMP 3'-nucleotidohydrolase, EC 3.1.4.16
   H2O + 2',3'-Cyclic GMP → H+ + Gp  (cytosol)
   Genes: L100541 and L99798

42. 2'-Deoxyguanosine 5'-diphosphate:oxidized-thioredoxin 2'-oxidoreductase, EC 1.17.4.1
   GDP + trdrd → H2O + dGDP + trdox  (cytosol)
   Genes: L0295 and L0294 and L4702

43. ATP:(d)GMP phosphotransferase, EC 2.7.4.12, 2.7.4.8
   ATP + H+ + dGMP ⇌ ADP + dGDP  (cytosol)
   Genes: L149828

44. ATP:carbamate phosphotransferase, EC 2.7.2.2
   ATP + CO2 + NH3 ⇌ ADP + 2 H+ + Carbamoylphosphate  (cytosol)
   Genes: L92850 and L93826 and L0112

45. 2'-Deoxyadenosine 5'-triphosphate:oxydized-thioredoxin 2'-oxidoreductase, EC 1.17.4.2
   ATP + trdrd → H2O + dATP + trdox  (cytosol)
   Genes: L70400

46. 2'-Deoxyguanosine 5'-monophosphate phosphohydrolase, EC 3.1.3.5
   H2O + dGMP → Phosphate + Deoxyguanosine  (cytosol)
   Genes: L100541

47. ATP:deoxyguanosine 5'-phosphotransferase, EC 2.7.1.113
   ATP + Deoxyguanosine ⇌ ADP + H+ + dGMP  (cytosol)
   Genes: L93481 and L169971

48. ATP:deoxyadenosine 5'-phosphotransferase, EC 2.7.1.76
   ATP + Deoxyadenosine ⇌ ADP + H+ + dAMP  (cytosol)
   Genes: L93481 and L169971

49. 2'-Deoxyadenosine 5'-monophosphate phosphohydrolase, EC 3.1.3.5
   H2O + dAMP → Phosphate + Deoxyadenosine  (cytosol)
   Genes: L100541

50. Deoxyadenosine aminohydrolase, EC 3.5.4.4
   H2O + H+ + Deoxyadenosine → NH3 + Deoxyinosine  (cytosol)
   Genes: L87453

Genes: L160442, L25115, L156559, L88187, L158186, L140714, L100541, L151330, L152487, L70400, L93481, L169971, L22735, L171350, L12179, L149828, L177350, L159396, L158710, L133761, L153005, L0295, L0294, L4702, L0213, L96605, L166082, L164461, L165202, L99798, L21264, L176360, L177031, L173921, L92850, L93826, L0112, L164626, L87453

Subsystem: Purine metabolism